Inositol phosphate metabolism in Staphylococcus aureus M1578
Subsystem of AGORA2 Staphylococcus aureus M1578, a genome-scale metabolic model of Staphylococcus aureus M1578, version 2.01. It holds 3 reactions and 1 gene.

1. Myo-Inositol 1-Phosphatase, EC 3.1.3.25
   H2O + 1D-myo-inositol 1-phosphate(2-) => myo-inositol + phosphate  (cytosol)
   Genes: UES_RS09205
   Rhea 27673; KEGG R01185; MetaNetX MNXR101570

2. Myo-Inositol 3-Phosphatase, EC 3.1.3.25
   H2O + 1D-myo-inositol 3-phosphate(2-) => myo-inositol + phosphate  (cytosol)
   Genes: UES_RS09205
   Rhea 30742; KEGG R01187; MetaNetX MNXR101574

3. Myo-Inositol 4-Phosphatase, EC 3.1.3.25
   H2O + 1D-myo-inositol 4-phosphate(2-) => myo-inositol + phosphate  (cytosol)
   Genes: UES_RS09205
   Rhea 30738; KEGG R01186; MetaNetX MNXR101579